# Pantothenate and CoA biosynthesis - Arthrobacter sp. YC-RL1
KEGG pathway ary00770
Organism: Arthrobacter sp. YC-RL1 (Prokaryotes > Bacteria > Actinomycetota > Arthrobacter)
Derived from the reference map by orthology, which does not show that the pathway is active here.
Class: Metabolism > Metabolism of cofactors and vitamins

## Coenzyme A biosynthesis, pantothenate => CoA (module M00120, complete in this genome)
1. Pantothenate => D-4'-Phosphopantothenate. ATP + Pantothenate <=> ADP + D-4'-Phosphopantothenate (R03018, EC 2.7.1.33). Catalysed by type I pantothenate kinase: ATC04_06325.
2. D-4'-Phosphopantothenate => (R)-4'-Phosphopantothenoyl-L-cysteine. CTP + D-4'-Phosphopantothenate + L-Cysteine <=> CMP + Diphosphate + (R)-4'-Phosphopantothenoyl-L-cysteine (R04231, EC 6.3.2.5). Catalysed by phosphopantothenoylcysteine decarboxylase / phosphopantothenate---cysteine ligase: ATC04_09305.
3. (R)-4'-Phosphopantothenoyl-L-cysteine => Pantetheine 4'-phosphate. (R)-4'-Phosphopantothenoyl-L-cysteine <=> Pantetheine 4'-phosphate + CO2 (R03269, EC 4.1.1.36). Catalysed by phosphopantothenoylcysteine decarboxylase / phosphopantothenate---cysteine ligase: ATC04_09305.
4. Pantetheine 4'-phosphate <=> Dephospho-CoA. ATP + Pantetheine 4'-phosphate <=> Diphosphate + Dephospho-CoA (R03035, EC 2.7.7.3). Catalysed by pantetheine-phosphate adenylyltransferase: ATC04_10620.
5. Dephospho-CoA => CoA. ATP + Dephospho-CoA <=> ADP + CoA (R00130, EC 2.7.1.24). Catalysed by dephospho-CoA kinase: ATC04_08035.

## Pantothenate biosynthesis, valine/L-aspartate => pantothenate (module M00119, partly present)
1. L-Valine <=> 3-Methyl-2-oxobutanoic acid. L-Valine + 2-Oxoglutarate <=> 3-Methyl-2-oxobutanoic acid + L-Glutamate (R01214, EC 2.6.1.42). Catalysed by branched-chain amino acid aminotransferase: ATC04_10745.
2. 3-Methyl-2-oxobutanoic acid => 2-Dehydropantoate. 5,10-Methylenetetrahydrofolate + 3-Methyl-2-oxobutanoic acid + H2O <=> Tetrahydrofolate + 2-Dehydropantoate (R01226, EC 2.1.2.11). Catalysed by 3-methyl-2-oxobutanoate hydroxymethyltransferase: ATC04_07420.
3. 2-Dehydropantoate <=> (R)-Pantoate. Reaction R02472. No gene is listed for this step.
4. New starting compound: L-Aspartate => beta-Alanine. L-Aspartate <=> beta-Alanine + CO2 (R00489, EC 4.1.1.11). Catalysed by aspartate 1-decarboxylase: ATC04_03885.
5. (R)-Pantoate + beta-Alanine => Pantothenate. ATP + (R)-Pantoate + beta-Alanine <=> AMP + Diphosphate + Pantothenate (R02473, EC 6.3.2.1). Catalysed by pantoate--beta-alanine ligase: ATC04_00200.

## Further reactions
  3-Aminopropanal => beta-Alanine. 3-Aminopropanal + NAD+ + H2O <=> beta-Alanine + NADH + H+ (R00904, EC 1.2.1.3). Catalysed by aldehyde dehydrogenase (NAD+): ATC04_00365, ATC04_02110, ATC04_02535.
  CoA + Apo-[acyl-carrier protein] => Acyl-carrier protein + Adenosine 3',5'-bisphosphate. CoA + Apo-[acyl-carrier protein] <=> Adenosine 3',5'-bisphosphate + Acyl-carrier protein (R01625, EC 2.7.8.7). Catalysed by holo-[acyl-carrier protein] synthase: ATC04_06315.
  Pyruvate => (S)-2-Acetolactate. (S)-2-Acetolactate + CO2 <=> 2 Pyruvate (R00226, EC 2.2.1.6). Catalysed by acetolactate synthase I/II/III large subunit: ATC04_02315, ATC04_11045, ATC04_15155, ATC04_16825; acetolactate synthase I/III small subunit: ATC04_11040.
  (S)-2-Acetolactate => (R)-2,3-Dihydroxy-3-methylbutanoate. (R)-2,3-Dihydroxy-3-methylbutanoate + NADP+ <=> (S)-2-Acetolactate + NADPH + H+ (R04439, EC 1.1.1.86). Catalysed by ketol-acid reductoisomerase: ATC04_11035.
  (R)-2,3-Dihydroxy-3-methylbutanoate => 3-Methyl-2-oxobutanoic acid. (R)-2,3-Dihydroxy-3-methylbutanoate <=> 3-Methyl-2-oxobutanoic acid + H2O (R04441, EC 4.2.1.9). Catalysed by dihydroxy-acid dehydratase: ATC04_11050, ATC04_11460.
  3-Ureidopropionate => beta-Alanine. 3-Ureidopropionate + H2O <=> beta-Alanine + CO2 + Ammonia (R00905, EC 3.5.1.6). Catalysed by beta-ureidopropionase / N-carbamoyl-L-amino-acid hydrolase: ATC04_13630, ATC04_16870.
  Pantetheine => Pantetheine 4'-phosphate. ATP + Pantetheine <=> ADP + Pantetheine 4'-phosphate (R02971, EC 2.7.1.33). Catalysed by type I pantothenate kinase: ATC04_06325.
  N-((R)-Pantothenoyl)-L-cysteine => (R)-4'-Phosphopantothenoyl-L-cysteine. ATP + N-((R)-Pantothenoyl)-L-cysteine <=> ADP + (R)-4'-Phosphopantothenoyl-L-cysteine (R04391, EC 2.7.1.33). Catalysed by type I pantothenate kinase: ATC04_06325.

## Modules complete in this genome
  Valine/isoleucine biosynthesis, pyruvate => valine / 2-oxobutanoate => isoleucine (M00019)
  Coenzyme A biosynthesis, pantothenate => CoA (M00120)
